glucosylglycerol biosynthesis in an organism or community that the file does not name
Subsystem of L_lactis_310 (DriesClose/Validation-PaRMMoSaHN), a genome-scale metabolic model of an organism or community that the file does not name. It holds 8 reactions and 3 genes.

1. sn-Glycerol-3-phosphate:NAD+ 2-oxidoreductase, EC 1.1.1.8
   H+ + NADH + Glycerone-phosphate → NAD + Glycerol-3-phosphate  (cytosol)
   Genes: MAHDIM_07610

2. sn-Glycerol-3-phosphate:NADP+ 2-oxidoreductase, EC 1.1.1.94
   H+ + NADPH + Glycerone-phosphate → NADP + Glycerol-3-phosphate  (cytosol)
   Genes: MAHDIM_07610

3. ATP:alpha-D-glucose-1-phosphate adenylyltransferase, EC 2.7.7.27
   ATP + Glucose-1-phosphate ⇌ PPi + ADPglucose  (cytosol)
   Genes: MAHDIM_04250

4. alpha-D-Glucose 1-phosphate 1,6-phosphomutase, EC 5.4.2.2, 2.7.5.1
   Glucose-1-phosphate ⇌ D-glucose-6-phosphate  (cytosol)

5. D-Ribose 1,5-phosphomutase, EC 5.4.2.7, 2.7.5.6
   Ribose 1-phosphate ⇌ ribose-5-phosphate  (cytosol)
   Genes: MAHDIM_05740

6. alpha-D-Hexose 1-phosphate 1,6-phosphomutase, EC 5.4.2.2, 2.7.5.1
   alpha-D-Hexose 1-phosphate ⇌ alpha-D-Hexose 6-phosphate  (cytosol)

7. alpha-D-glucose 1,6-phosphomutase, EC 5.4.2.2, 2.7.5.1
   Glucose-1-phosphate ⇌ beta-D-Glucose 6-phosphate  (cytosol)

8. D-Ribose 1,5-phosphomutase, EC 5.4.2.7, 2.7.5.6
   Ribose 1-phosphate ⇌ alpha-D-Ribose 5-phosphate  (cytosol)
   Genes: MAHDIM_05740

Genes: MAHDIM_07610, MAHDIM_04250, MAHDIM_05740